1235798.0 (lanl/friendlyNets): Valine, leucine and isoleucine degradation
Organism: Dorea sp. 5-2
5 reactions and 3 genes.
The model file names no subsystems; reactions are grouped by the subsystem or pathway that their identifiers have in BiGG, VMH, KEGG or MetaCyc, so a group may be only a fragment of its pathway.

- Propionyl-CoA + ATP + H2CO3 => D-methylmalonyl-CoA + ADP + Phosphate + H+ in the cytosol. Propanoyl-CoA:carbon-dioxide ligase (ADP-forming) (EC 6.4.1.3), encoded by EOS79784.1.
- L-Isoleucine + 2-Oxoglutarate <=> 3MOP + L-Glutamate in the cytosol. L-Isoleucine:2-oxoglutarate aminotransferase (EC 2.6.1.42), encoded by EOS80572.1.
- L-Valine + 2-Oxoglutarate <=> L-Glutamate + 3-Methyl-2-oxobutanoate in the cytosol. L-Valine:2-oxoglutarate aminotransferase (EC 2.6.1.42, 2.6.1.6), encoded by EOS80572.1.
- 2-Oxoglutarate + L-Leucine <=> 4MOP + L-Glutamate in the cytosol. L-Leucine:2-oxoglutarate aminotransferase (EC 2.6.1.42, 2.6.1.6, 2.6.1.67), encoded by EOS80572.1.
- Acetyl-CoA + Propionyl-CoA <=> 2-Methylacetoacetyl-CoA + CoA in the cytosol. acetyl-CoA:propanoyl-CoA 2-C-acetyltransferase (EC 2.3.1.16, 2.3.1.9), encoded by EOS81023.1.